KG1 (YunliEricHsieh/IMIC): Valine, leucine and isoleucine degradation
Organism: an organism or community that the file does not name
17 reactions and 18 genes.
The model file names no subsystems; reactions are grouped by the subsystem or pathway that their identifiers have in BiGG, VMH, KEGG or MetaCyc, so a group may be only a fragment of its pathway.

1. (R)-Methylmalonyl-CoA CoA-carbonylmutase (rxn00602_c0), EC 5.4.99.2
   Succinyl-CoA => L-methylmalonyl-CoA  (cytosol)
   Genes: gene-HLX43_02300

2. (2S,3S)-3-hydroxy-2-methylbutanoyl-CoA:NAD+ oxidoreductase (rxn02933_c0), EC 1.1.1.178, 1.1.1.35
   NAD + 2-methyl-3-hydroxy-butyryl-CoA <=> NADH + H+ + 2-Methylacetoacetyl-CoA  (cytosol)
   Genes: gene-HLX43_11275 and gene-HLX43_06495

3. acetyl-CoA:propanoyl-CoA 2-C-acetyltransferase (rxn00676_c0), EC 2.3.1.16, 2.3.1.9
   Acetyl-CoA + Propionyl-CoA <=> CoA + 2-Methylacetoacetyl-CoA  (cytosol)
   Genes: (gene-HLX43_11280 and gene-HLX43_07670) or gene-HLX43_02740

4. 2-methylpropanoyl-CoA:enzyme N6-(dihydrolipoyl)lysine S-(2-methylpropanoyl)transferase (rxn01925_c0), EC 2.3.1.168
   Dihydrolipoamide + Isobutyryl-CoA <=> CoA + S-(2-Methylpropionyl)-dihydrolipoamide  (cytosol)
   Genes: gene-HLX43_02410

5. rxn07431 (rxn07431_c0), EC 1.2.4.4
   Lipoamide + 2-Methyl-1-hydroxypropyl-TPP <=> TPP + S-(2-Methylpropionyl)-dihydrolipoamide  (cytosol)
   Genes: gene-HLX43_02420 and gene-HLX43_02415 and gene-HLX43_13240 and gene-HLX43_13235

6. rxn07434 (rxn07434_c0), EC 1.2.4.4
   TPP + H+ + 3MOP => CO2 + 2-Methyl-1-hydroxybutyl-TPP  (cytosol)
   Genes: gene-HLX43_13235 and gene-HLX43_02415 and gene-HLX43_13240 and gene-HLX43_02420

7. rxn07430 (rxn07430_c0), EC 1.2.4.4
   TPP + H+ + 3-Methyl-2-oxobutanoate => CO2 + 2-Methyl-1-hydroxypropyl-TPP  (cytosol)
   Genes: gene-HLX43_02420 and gene-HLX43_02415 and gene-HLX43_13240 and gene-HLX43_13235

8. rxn07432 (rxn07432_c0), EC 1.2.4.4
   TPP + H+ + 4MOP => CO2 + 3-Methyl-1-hydroxybutyl-TPP  (cytosol)
   Genes: gene-HLX43_02420 and gene-HLX43_02415 and gene-HLX43_13240 and gene-HLX43_13235

9. (S)-3-Hydroxy-3-methylglutaryl-CoA hydro-lyase (trans-3-methylglutaconyl-CoA-forming) (rxn01504_c0), EC 4.2.1.18
   HMG-CoA <=> H2O + 3-Methylglutaconyl-CoA  (cytosol)
   Genes: gene-HLX43_05155

10. L-Isoleucine:2-oxoglutarate aminotransferase (rxn01575_c0), EC 2.6.1.42
   2-Oxoglutarate + L-Isoleucine <=> L-Glutamate + 3MOP  (cytosol)
   Genes: gene-HLX43_12495

11. L-Valine:2-oxoglutarate aminotransferase (rxn00903_c0), EC 2.6.1.6, 2.6.1.42
   2-Oxoglutarate + L-Valine <=> L-Glutamate + 3-Methyl-2-oxobutanoate  (cytosol)
   Genes: gene-HLX43_12495

12. L-Leucine:2-oxoglutarate aminotransferase (rxn00806_c0), EC 2.6.1.67, 2.6.1.6, 2.6.1.42
   2-Oxoglutarate + L-Leucine <=> L-Glutamate + 4MOP  (cytosol)
   Genes: gene-HLX43_12495

13. L-leucine:NAD+ oxidoreductase(deaminating) (rxn00804_c0), EC 1.4.1.9
   H2O + NAD + L-Leucine <=> NADH + NH3 + H+ + 4MOP  (cytosol)
   Genes: gene-HLX43_02425

14. L-Valine:NAD+ oxidoreductase(deaminating) (rxn01045_c0), EC 1.4.1.-, 1.4.1.9, 1.4.1.23
   H2O + NAD + L-Valine <=> NADH + NH3 + H+ + 3-Methyl-2-oxobutanoate  (cytosol)
   Genes: gene-HLX43_02425

15. (S)-3-Hydroxyisobutyryl-CoA hydro-lyase (rxn02949_c0), EC 4.2.1.17
   H2O + Methacrylyl-CoA <=> (S)-3-Hydroxyisobutyryl-CoA  (cytosol)
   Genes: gene-HLX43_08820 and gene-HLX43_12840 and gene-HLX43_12845

16. (2S,3S)-3-Hydroxy-2-methylbutanoyl-CoA hydro-liase (rxn02934_c0), EC 4.2.1.17
   2-methyl-3-hydroxy-butyryl-CoA <=> H2O + Tiglyl-CoA  (cytosol)
   Genes: gene-HLX43_12840 and gene-HLX43_08820 and gene-HLX43_12845

17. 3-Methylbutanoyl-CoA:(acceptor) 2,3-oxidoreductase (rxn02866_c0), EC 1.3.99.10, 1.3.8.4, 1.3.99.3
   FADH2 + Dimethylacryloyl-CoA => FAD + H+ + Isovaleryl-CoA  (cytosol)
   Genes: gene-HLX43_05135